Bacillus_subtilis_subsp._subtilis_str._168_SEED_model (yw595/SEED): genome-scale metabolic model of Bacillus subtilis subsp. subtilis str. 168
File Seed224308.1.xml in the GitHub repository yw595/SEED.

The model has 1542 reactions, 1446 metabolites and 1048 genes. Metabolites by compartment: cytosol 1133, extracellular 313.

Subsystems (reactions, genes):
- Reactions with no subsystem: 808, 519
- Exchange and demand reactions: 157, 0
- Fatty Acid Biosynthesis FASII: 40, 17
- Purine conversions: 28, 20
- pyrimidine conversions: 26, 17
- Methionine Biosynthesis: 21, 17
- Folate Biosynthesis: 16, 12
- Branched-Chain Amino Acid Biosynthesis: 15, 11
- TCA Cycle: 14, 16
- De Novo Purine Biosynthesis: 12, 14
- Heme and Siroheme Biosynthesis: 12, 13
- Mevalonate Branch of Isoprenoid Biosynthesis: 11, 9
- Glutamine, Glutamate, Aspartate and Asparagine Biosynthesis: 10, 18
- Coenzyme A Biosynthesis: 10, 11
- Arginine Biosynthesis: 9, 9
- NAD and NADP cofactor biosynthesis global: 9, 10
- Histidine Biosynthesis: 9, 9
- Leucine Degradation and HMG-CoA Metabolism: 9, 11
- Tryptophan synthesis: 9, 8
- Formaldehyde assimilation: Ribulose monophosphate pathway: 9, 11
- Thiamin biosynthesis: 9, 10
- Isoleucine degradation: 8, 16
- Inositol catabolism: 8, 7
- Riboflavin, FMN and FAD metabolism: 8, 5
- n-Phenylalkanoic acid degradation: 8, 9
- Methionine Salvage: 7, 7
- Common Pathway For Synthesis of Aromatic Compounds (DAHP synthase to chorismate): 7, 8
- Menaquinone and Phylloquinone Biosynthesis: 7, 9
- Pyruvate metabolism I: anaplerotic reactions, PEP: 7, 9
- D-Galacturonate Utilization: 7, 6
- Lysine Biosynthesis DAP Pathway: 7, 7
- Sialic Acid Metabolism: 6, 5
- Glycolysis and Gluconeogenesis: 6, 7
- Methylcitrate cycle: 6, 5
- Valine degradation: 6, 8
- Glycerol and Glycerol-3-phosphate Uptake and Utilization: 6, 5
- Deoxyribose and Deoxynucleoside Catabolism: 6, 5
- Pentose phosphate pathway: 5, 4
- Coenzyme B12 biosynthesis: 5, 5
- Pyruvate metabolism II: acetyl-CoA, acetogenesis from pyruvate: 5, 13
- Maltose and Maltodextrin Utilization: 5, 6
- Inorganic Sulfur Assimilation: 5, 8
- Polyamine Metabolism: 5, 6
- Isoprenoid Biosynthesis: 5, 3
- Pyruvate Alanine Serine Interconversions: 5, 6
- Biotin biosynthesis: 5, 5
- Acetyl-CoA fermentation to Butyrate: 4, 6
- D-galactarate, D-glucarate and D-glycerate catabolism: 4, 4
- Butanol Biosynthesis: 4, 9
- Proline, 4-hydroxyproline uptake and utilization: 4, 5
- Proline Synthesis: 4, 7
- Glycolate, glyoxylate interconversions: 4, 2
- Phenylalanine and Tyrosine Branches from Chorismate: 4, 2
- Sucrose Metabolism: 4, 7
- L-rhamnose utilization: 4, 3
- Histidine Degradation: 4, 4
- Threonine and Homoserine Biosynthesis: 4, 6
- MLST: 4, 4
- Sucrose utilization: 3, 3
- Lactose and Galactose Uptake and Utilization: 3, 4
- Pyridoxin (Vitamin B6) Biosynthesis: 3, 4
- Arginine and Ornithine Degradation: 3, 4
- Beta-Glucoside Metabolism: 3, 5
- Entner-Doudoroff Pathway: 3, 3
- Glycerolipid and Glycerophospholipid Metabolism in Bacteria: 3, 9
- Macromolecule biosynthesis: 3, 98
- Fermentations: Mixed acid: 2, 4
- Ribitol, Xylitol, Arabitol, Mannitol and Sorbitol utilization: 2, 2
- dTDP-rhamnose synthesis: 2, 2
- Chitin and N-acetylglucosamine utilization: 2, 2
- Acetoin, butanediol metabolism: 2, 1
- Lysine degradation: 2, 2
- Serine Biosynthesis: 2, 2
- L-Arabinose utilization: 2, 2
- Teichoic and lipoteichoic acids biosynthesis: 2, 2
- Pterin biosynthesis: 2, 4
- Glycine cleavage system: 2, 4
- Protection from Reactive Oxygen Species: 2, 6
- Choline and Betaine Uptake and Betaine Biosynthesis: 2, 1
- Chorismate Synthesis: 2, 3
- Siderophore enterobactin biosynthesis and ferric enterbactin transport: 2, 3
- Alanine biosynthesis: 2, 3
- Threonine degradation: 2, 2
- D-ribose utilization: 2, 2
- One-carbon metabolism by tetrahydropterines: 2, 2
- Mannose Metabolism: 2, 4
- Serine-glyoxylate cycle: 2, 2
- CMP-N-acetylneuraminate Biosynthesis: 1, 1
- Methicillin resistance in Staphylococci: 1, 1
- Xylose utilization: 1, 1
- Mannitol Utilization: 1, 1
- D-Tagatose and Galactitol Utilization: 1, 2
- Fructose utilization: 1, 1
- Protein Acetylation and Deacetylation in Bacteria: 1, 1
- Di-Inositol-Phosphate biosynthesis: 1, 1
- Hexitol degradation: 1, 1
- Calvin-Benson cycle: 1, 1
- Lipid A-Ara4N pathway ( Polymyxin resistance ): 1, 3
- Murein hydrolase regulation and cell death: 1, 1
- Glu-tRNA(Gln) transamidation: 1, 1
- tRNA modification Archaea Henri: 1, 2
- Methylglyoxal Metabolism: 1, 1
- Nudix proteins (nucleoside triphosphate hydrolases): 1, 2
- Threonine anaerobic catabolism gene cluster: 1, 1
- N-linked Glycosylation in Bacteria: 1, 1
- Fructooligosaccharides(FOS) and Raffinose Utilization: 1, 1
- Phenylalanine synthesis: 1, 1
- D-gluconate and ketogluconates metabolism: 1, 1
- Fermentations: Lactate: 1, 1
- Ubiquinone Biosynthesis: 1, 2
- L-ascorbate utilization (and related gene clusters): 1, 1
- Trehalose Uptake and Utilization: 1, 1
- Propanediol utilization: 1, 1
- tRNA processing: 1, 6
- Glyoxylate bypass: 1, 1
- Terminal cytochrome C oxidases: 1, 4
- Transport of Nickel and Cobalt: 1, 3

Biomass reaction Biomass: 35.2379 H2O + 40.0531 ATP + 0.0097352 NAD + 0.0097352 NADP + 0.0097352 CoA + 0.0097352 FAD + 0.0097352 Pyridoxal phosphate + 0.0097352 S-Adenosyl-L-methionine + 0.303346 L-Glutamate + 0.0097352 Heme + 0.0097352 Mn2+ + 0.475734 Glycine + 0.0097352 Zn2+ + 0.310965 L-Alanine + 0.0655116 GTP + 0.376206 L-Lysine + 0.172388 L-Aspartate + 0.0097352 GSH + 0.0097352 Sulfate + 0.224771 L-Arginine + 0.0403616 CTP + 0.303346 L-Glutamine + 0.251915 L-Serine + 0.0097352 TPP + 0.0097352 Cu2+ + 0.13191 L-Methionine + 0.0436068 UTP + 0.0097352 Ca2+ + 0.0633359 L-Tryptophan + 0.20477 L-Phenylalanine + 0.129053 L-Tyrosine + 0.0661932 L-Cysteine + 0.0097352 Tetrahydrofolate + 0.0097352 Cl- + 0.403826 L-Leucine + 0.0111301 dATP + 0.0097352 Putrescine + 0.095242 L-Histidine + 0.18715 L-Proline + 0.172388 L-Asparagine + 0.0097352 Co2+ + 0.357634 L-Valine + 0.217152 L-Threonine + 0.0097352 10-Formyltetrahydrofolate + 0.0097352 K+ + 0.0097352 Riboflavin + 0.00857534 dGTP + 0.0097352 Mg_Mg + 0.0097352 Spermidine + 0.314298 L-Isoleucine + 0.0097352 5-Methyltetrahydrofolate + 0.00857534 dCTP + 0.0111301 TTP + 0.0097352 Siroheme + 0.00185936 Bactoprenyl diphosphate + 0.0097352 Fe2+ + 0.0097352 fe3 + 0.00185936 tcam + 0.0097352 ACP + 0.0097352 2-Demethylmenaquinone 8 + 0.0097352 Menaquinone 8 + 0.0116117 phosphatidylethanolamine dioctadecanoyl + 0.00185936 Peptidoglycan polymer (n subunits) + 0.00185936 glycerol teichoic acid (n=45), linked, unsubstituted + 0.00185936 glycerol teichoic acid (n=45), linked, D-ala substituted + 0.00185936 glycerol teichoic acid (n=45), linked, glucose substituted + 0.0116117 Diisoheptadecanoylphosphatidylethanolamine + 0.0116117 Dianteisoheptadecanoylphosphatidylethanolamine + 0.00185936 Stearoyllipoteichoic acid (n=24), linked, unsubstituted + 0.00185936 Isoheptadecanoyllipoteichoic acid (n=24), linked, unsubstituted + 0.00185936 Anteisoheptadecanoyllipoteichoic acid (n=24), linked, unsubstituted + 0.00185936 Stearoyllipoteichoic acid (n=24), linked, glucose substituted + 0.00185936 Isoheptadecanoyllipoteichoic acid (n=24), linked, glucose substituted + 0.00185936 Anteisoheptadecanoyllipoteichoic acid (n=24), linked, glucose substituted + 0.00185936 Stearoyllipoteichoic acid (n=24), linked, N-acetyl-D-glucosamine + 0.00185936 Isoheptadecanoyllipoteichoic acid (n=24), linked, N-acetyl-D-glucosamine + 0.00185936 Anteisoheptadecanoyllipoteichoic acid (n=24), linked, N-acetyl-D-glucosamine + 0.00185936 Stearoyllipoteichoic acid (n=24), linked, D-alanine substituted + 0.00185936 Isoheptadecanoyllipoteichoic acid (n=24), linked, D-alanine substituted + 0.00185936 Anteisoheptadecanoyllipoteichoic acid (n=24), linked, D-alanine substituted + 0.0116117 Stearoylcardiolipin (B. subtilis) + 0.0116117 Isoheptadecanoylcardiolipin (B. subtilis) + 0.0116117 Anteisoheptadecanoylcardiolipin (B. subtilis) + Protein biosynthesis + DNA replication + RNA transcription => 40 ADP + 39.9903 Phosphate + 0.163411 PPi + 40 H+ + Biomass + 0.0097352 apo-ACP + 0.00743743 Peptidoglycan polymer (n-1 subunits)